m9-EX_T4hcinnm_e:4.04Context_Model (extrevaro/e-merlin): Cell Envelope Biosynthesis, Lipid A Biosynthesis
Organism: Pseudomonas putida KT2440
15 reactions and 14 genes.
The model file names no subsystems; reactions are grouped by the subsystem or pathway that their identifiers have in BiGG, VMH, KEGG or MetaCyc, so a group may be only a fragment of its pathway.

1. UDP N acetylglucosamine acyltransferase  hydroxydecanoyl (UAGAAT2_1)
   (R)-3-Hydroxydecanoyl-[acyl-carrier protein] + UDP-N-acetyl-D-glucosamine <-> Acyl carrier protein + UDP 3 O 3 hydroxydecanoyl N acetylglucosamine  (cytosol)
   Genes: PP_1603 and PP_1915

2. UDP 3 O acetylglucosamine deacetylase  hydroxydecanoil (UHGADA2_1)
   H2O + UDP 3 O 3 hydroxydecanoyl N acetylglucosamine -> Acetate + UDP 3 O 3 hydroxydecanoyl D glucosamine  (cytosol)
   Genes: PP_1343

3. UDP 3 O  3 hydroxymyristoyl glucosamine acyltransferase (U23GAAT2_1)
   (R)-3-Hydroxydodecanoyl-[acyl-carrier protein] + UDP 3 O 3 hydroxydecanoyl D glucosamine -> Acyl carrier protein + H+ + UDP 2 3 3 hydroxydode decanoyl glucosamine  (cytosol)
   Genes: PP_1601

4. Lipid A disaccaride synthase (LPADSS2_1)
   2 3 3 hydroxydode decanoyl beta D glucosaminyl 1 phosphate + UDP 2 3 3 hydroxydode decanoyl glucosamine -> H+ + Lipid A Disaccharide dode and decanoyl + UDP C9H11N2O12P2  (cytosol)
   Genes: PP_1604

5. Tetraacyldisaccharide 4 kinase (TDSK2)
   ATP C10H12N5O13P3 + Lipid A Disaccharide dode and decanoyl -> ADP C10H12N5O10P2 + H+ + Lipid IV A pseudomonas 2 3 2 3 Bis beta hydroxydeca dodecayl D glucosaminyl 1 6 beta D glucosamine 1 4 bisphosphate  (cytosol)
   Genes: PP_1900

6. Endotoxin Synthesis  lauroyl transferase kdo independent (EDTXS5_kt)
   Dodecanoyl-ACP (n-C12:0ACP) + Lipid IV A pseudomonas 2 3 2 3 Bis beta hydroxydeca dodecayl D glucosaminyl 1 6 beta D glucosamine 1 4 bisphosphate -> Acyl carrier protein + Lipid IV A with laurate  (cytosol)
   Genes: PP_0063 or PP_1735

7. Endotoxin Synthesis  myristoyl transferase  2  kdo independent (EDTXS6_kt)
   Dodecanoyl-ACP (n-C12:0ACP) + Lipid IV A with laurate -> Acyl carrier protein + Lipid A without kdo  (cytosol)
   Genes: PP_0063 or PP_1735

8. 3 deoxy D manno octulosonic acid transferase (MOAT_kt)
   CMP-3-deoxy-D-manno-octulosonate + Lipid IV A pseudomonas 2 3 2 3 Bis beta hydroxydeca dodecayl D glucosaminyl 1 6 beta D glucosamine 1 4 bisphosphate -> CMP C9H12N3O8P + H+ + KDO lipid IV A pseudomonas  (cytosol)
   Genes: PP_4928

9. 3 deoxy D manno octulosonic acid transferase (MOAT2_kt)
   CMP-3-deoxy-D-manno-octulosonate + KDO lipid IV A pseudomonas -> CMP C9H12N3O8P + H+ + KDO 2 lipid IV A pseudomonas  (cytosol)
   Genes: PP_4928

10. Endotoxin Synthesis  lauroyl transferase (EDTXS1_kt)
   Dodecanoyl-ACP (n-C12:0ACP) + KDO 2 lipid IV A pseudomonas -> Acyl carrier protein + KDO 2 lipid IV A kt with laurate  (cytosol)
   Genes: PP_0063 or PP_1735

11. Endotoxin Synthesis  myristoyl transferase (EDTXS2_kt)
   Dodecanoyl-ACP (n-C12:0ACP) + KDO 2 lipid IV A kt with laurate -> Acyl carrier protein + KDO 2 lipid A  (cytosol)
   Genes: PP_0063 or PP_1735

12. Kdo 2  hexa acyl lipid A hydroxylase (LIPAH)
   2 2-Oxoglutarate + KDO 2 lipid A + 2 O2 -> 2 CO2 + KDO 2 lipid A hydroxilated + 2 Succinate  (cytosol)
   Genes: PP_2423 or PP_4570

13. Heptosyltransferase I  LPS core synthesis (HEPT1_kt)
   ADP-L-glycero-D-manno-heptose + KDO 2 lipid A hydroxilated -> ADP C10H12N5O10P2 + H+ + Heptosyl kdo2 lipidA from pseudomonas  (cytosol)
   Genes: PP_0342

14. Heptosyltransferase II  LPS core synthesis (HEPT2_kt)
   ADP-L-glycero-D-manno-heptose + Heptosyl kdo2 lipidA from pseudomonas -> ADP C10H12N5O10P2 + H+ + Heptosyl heptosyl kdo2 lipidA from pseudomonas  (cytosol)
   Genes: PP_0341

15. UDP sugar hydrolase pseudomonas specific (USHD1)
   H2O + UDP 2 3 3 hydroxydode decanoyl glucosamine -> 2 H+ + 2 3 3 hydroxydode decanoyl beta D glucosaminyl 1 phosphate + UMP C9H11N2O9P  (cytosol)
   Genes: PP_2902

Genes: PP_0063, PP_1735, PP_0342, PP_0341, PP_2423, PP_4570, PP_1604, PP_4928, PP_1900, PP_1601, PP_1603, PP_1915, PP_1343, PP_2902